AGORA2 Salmonella enterica subsp enterica serovar Enteritidis str 62 1976: Transport, periplasmatic (part 1 of 2)
Organism: Salmonella enterica subsp enterica serovar Enteritidis str 62 1976
406 reactions.

reaction | equation | compartment | EC | gene rule | PMID
12PPD_Stex: (S)-propane-1,2-diol diffusion extracellular to periplasm | (S)-propane-1,2-diol [extracellular space] <-> (S)-propane-1,2-diol [periplasm] | several | - | - | -
12PPDtpp: S-Propane-1,2-diol facilitated transport, periplasmatic | (S)-propane-1,2-diol [periplasm] <-> (S)-propane-1,2-diol [cytosol] | several | - | - | -
15DAPtex: 1,5-Diaminopentane diffusion extracellular to periplasm | 1,5-Diaminopentane [extracellular space] <-> 1,5-Diaminopentane [periplasm] | several | - | - | -
CADVtpp: Lysine/Cadaverine antiporter, periplasmatic | 1,5-Diaminopentane [cytosol] + proton [periplasm] + L-lysine [periplasm] <-> 1,5-Diaminopentane [periplasm] + proton [cytosol] + L-lysine [cytosol] | several | - | - | -
LYSt2rpp: L-lysine reversible transport via proton symport, periplasmatic | proton [periplasm] + L-lysine [periplasm] <-> proton [cytosol] + L-lysine [cytosol] | several | - | - | -
LYSt3pp: L-lysine transport out via proton antiport (cytoplasm to extracellular), periplasmatic | proton [periplasm] + L-lysine [cytosol] -> proton [cytosol] + L-lysine [periplasm] | several | - | - | -
LYS_Ltex: L-lysine diffusion extracellular to periplasm | L-lysine [extracellular space] <-> L-lysine [periplasm] | several | - | - | -
15DAPtpp: 1,5-Diaminopentane (cadaverine) export, periplasmatic | 1,5-Diaminopentane [cytosol] -> 1,5-Diaminopentane [periplasm] | several | - | - | -
2DDGLCNtex: 2-Dehydro-3-deoxy-D-gluconate diffusion extracellular to periplasm | 2-Dehydro-3-deoxy-D-gluconate [extracellular space] <-> 2-Dehydro-3-deoxy-D-gluconate [periplasm] | several | - | - | -
DDGLCNt2rpp: 2-dehydro-3-deoxy-D-gluconate transport via proton symport, reversible, periplasmatic | 2-Dehydro-3-deoxy-D-gluconate [periplasm] + proton [periplasm] <-> 2-Dehydro-3-deoxy-D-gluconate [cytosol] + proton [cytosol] | several | - | - | -
2DMMQ8tex: 2-Demethylmenaquinone 8 diffusion extracellular to periplasm | 2-Demethylmenaquinone 8 [extracellular space] <-> 2-Demethylmenaquinone 8 [periplasm] | several | - | - | -
2DMMQ8abcpp: 2-Demethylmenaquinone 8 uptake via ABC transporter, periplasmatic | 2-Demethylmenaquinone 8 [periplasm] + ATP [cytosol] + Water [cytosol] -> 2-Demethylmenaquinone 8 [cytosol] + ADP [cytosol] + proton [cytosol] + hydrogenphosphate [cytosol] | several | - | - | -
34DHPHAtex: (3,4-dihydroxyphenyl)acetate diffusion extracellular to periplasm | (3,4-dihydroxyphenyl)acetate [extracellular space] <-> (3,4-dihydroxyphenyl)acetate [periplasm] | several | - | - | -
34DHPHAt2rpp: (3,4-dihydroxyphenyl)acetate transport in via proton symport reversible, periplasmatic | (3,4-dihydroxyphenyl)acetate [periplasm] + proton [periplasm] <-> (3,4-dihydroxyphenyl)acetate [cytosol] + proton [cytosol] | several | - | - | -
34DHPHEtex: L-dopa diffusion extracellular to periplasm | L-dopa [extracellular space] <-> L-dopa [periplasm] | several | - | - | -
DOPA34DHPHEtpp: L-Dopa/Dopamine antiport, periplasmatic | L-dopa [periplasm] + Dopamine [cytosol] <-> L-dopa [cytosol] + Dopamine [periplasm] | several | - | - | -
DOPAtex: Dopamine diffusion extracellular to periplasm | Dopamine [extracellular space] <-> Dopamine [periplasm] | several | - | - | -
3HPHACtex: 3-Hydroxyphenylacetate diffusion extracellular to periplasm | 3-Hydroxyphenylacetate [extracellular space] <-> 3-Hydroxyphenylacetate [periplasm] | several | - | - | -
33HPHACt2rpp: 3-Hydroxyphenylacetate transport in via proton symport reversible, periplasmatic | 3-Hydroxyphenylacetate [periplasm] + proton [periplasm] <-> 3-Hydroxyphenylacetate [cytosol] + proton [cytosol] | several | - | - | -
4ABUTtex: 4-Aminobutanoate diffusion extracellular to periplasm | 4-Aminobutanoate [extracellular space] <-> 4-Aminobutanoate [periplasm] | several | - | - | -
ABUTt2rpp: Transport of 4-Aminobutyrate  via Proton Symport, Reversible, periplasmatic | 4-Aminobutanoate [periplasm] + proton [periplasm] <-> 4-Aminobutanoate [cytosol] + proton [cytosol] | several | - | - | -
5ASAtex: 5-aminosalicylic acid (Mesalamine) diffusion extracellular to periplasm | 5-Aminosalicylic Acid (Mesalamine) [extracellular space] <-> 5-Aminosalicylic Acid (Mesalamine) [periplasm] | several | - | - | -
5ASAppp: 5-aminosalicylic acid permease, periplasmatic | 5-Aminosalicylic Acid (Mesalamine) [periplasm] <-> 5-Aminosalicylic Acid (Mesalamine) [cytosol] | several | - | - | -
5FURAtex: 5-Fluorouracil diffusion extracellular to periplasm | 5-Fluorouracil [extracellular space] <-> 5-Fluorouracil [periplasm] | several | - | - | -
5FURAtpp: 5-Fluorouracil transport via Faciliated Diffusion, periplasmatic | 5-Fluorouracil [periplasm] <-> 5-Fluorouracil [cytosol] | several | - | - | -
7A_CZPtex: 7-Aminoclonazepam diffusion extracellular to periplasm | 7-Aminoclonazepam [extracellular space] <-> 7-Aminoclonazepam [periplasm] | several | - | - | -
AC5ASAppp: N-Acetyl-5-Aminosalicylic Acid permease, periplasmatic | N-Acetyl-5-Aminosalicylic Acid [cytosol] <-> N-Acetyl-5-Aminosalicylic Acid [periplasm] | several | - | - | -
AC5ASAtex: N-Acetyl-5-Aminosalicylic Acid diffusion extracellular to periplasm | N-Acetyl-5-Aminosalicylic Acid [extracellular space] <-> N-Acetyl-5-Aminosalicylic Acid [periplasm] | several | - | - | -
ACALDtex: acetaldehyde diffusion extracellular to periplasm | Acetaldehyde [extracellular space] <-> Acetaldehyde [periplasm] | several | - | - | -
ACALDtpp: Acetaldehyde Reversible Transport, periplasmatic | Acetaldehyde [periplasm] <-> Acetaldehyde [cytosol] | several | - | - | -
ACGAMtex: N-acetyl-D-glucosamine diffusion extracellular to periplasm | N-acetyl-D-glucosamine [extracellular space] <-> N-acetyl-D-glucosamine [periplasm] | several | - | - | -
ACGAMt2pp: N-acetylglucosamine transport via proton symport irreversible, periplasmatic | N-acetyl-D-glucosamine [periplasm] + proton [periplasm] -> N-acetyl-D-glucosamine [cytosol] + proton [cytosol] | several | - | - | -
ACGAptspp: N-Acetyl-D-glucosamine transport via PEP:Pyr PTS, periplasmatic | N-acetyl-D-glucosamine [periplasm] + Phosphoenolpyruvate [cytosol] -> N-acetyl-D-glucosamine 6-phosphate(2-) [cytosol] + Pyruvate [cytosol] | several | - | - | -
PYRt2rpp: Transport of Pyruvate Reversible via Proton Symport, periplasmatic | proton [periplasm] + Pyruvate [periplasm] <-> proton [cytosol] + Pyruvate [cytosol] | several | - | - | -
ACISNZDppp: N-Acetylisoniazid permease, periplasmatic | N-Acetylisoniazid [cytosol] <-> N-Acetylisoniazid [periplasm] | several | - | - | -
ACISNZDtex: N-Acetylisoniazid diffusion extracellular to periplasm | N-Acetylisoniazid [extracellular space] <-> N-Acetylisoniazid [periplasm] | several | - | - | -
ACNAMtex: N-acetylneuraminate diffusion extracellular to periplasm | N-acetylneuraminate [extracellular space] <-> N-acetylneuraminate [periplasm] | several | - | - | -
ACNAMabcpp: N-acetylneuraminic acid uptake via ABC transporter, periplasmatic | N-acetylneuraminate [periplasm] + ATP [cytosol] + Water [cytosol] -> N-acetylneuraminate [cytosol] + ADP [cytosol] + proton [cytosol] + hydrogenphosphate [cytosol] | several | - | - | -
ACtex: acetate diffusion extracellular to periplasm | Acetate [extracellular space] <-> Acetate [periplasm] | several | - | - | -
ACtrpp: acetate transporter, periplasmatic | Acetate [periplasm] <-> Acetate [cytosol] | several | - | - | -
ADEtex: Adenine diffusion extracellular to periplasm | Adenine [extracellular space] <-> Adenine [periplasm] | several | - | - | -
ADOCBLtex: Adenosylcobalamin diffusion extracellular to periplasm | Adenosylcobalamin [extracellular space] <-> Adenosylcobalamin [periplasm] | several | - | - | -
ADOCBLabcpp: Adenosylcobalamin transport via ABC system, periplasmatic | Adenosylcobalamin [periplasm] + ATP [cytosol] + Water [cytosol] -> Adenosylcobalamin [cytosol] + ADP [cytosol] + proton [cytosol] + hydrogenphosphate [cytosol] | several | - | - | -
CBLTDepp: Release of B12 by SIMPle Diffusion, periplasmatic | Adenosylcobalamin [cytosol] -> Adenosylcobalamin [periplasm] | several | - | - | -
AKGtex: 2-Oxoglutarate diffusion extracellular to periplasm | 2-Oxoglutarate [extracellular space] <-> 2-Oxoglutarate [periplasm] | several | - | - | -
AKGt2rpp: 2-oxoglutarate reversible transport via symport, periplasmatic | 2-Oxoglutarate [periplasm] + proton [periplasm] <-> 2-Oxoglutarate [cytosol] + proton [cytosol] | several | - | - | -
ALAASPtex: L-alanyl-L-aspartate diffusion extracellular to periplasm | L-alanyl-L-aspartate [extracellular space] <-> L-alanyl-L-aspartate [periplasm] | several | - | - | -
ALAASPabcpp: L-alanyl-L-aspartate transport via ABC system, periplasmatic | L-alanyl-L-aspartate [periplasm] + ATP [cytosol] + Water [cytosol] -> ADP [cytosol] + L-alanyl-L-aspartate [cytosol] + proton [cytosol] + hydrogenphosphate [cytosol] | several | - | - | -
ALAGLNtex: L-alanyl-L-glutamine diffusion extracellular to periplasm | L-alanyl-L-glutamine [extracellular space] <-> L-alanyl-L-glutamine [periplasm] | several | - | - | -
ALAGLNabcpp: L-alanyl-L-glutamine transport via ABC system, periplasmatic | L-alanyl-L-glutamine [periplasm] + ATP [cytosol] + Water [cytosol] -> ADP [cytosol] + L-alanyl-L-glutamine [cytosol] + proton [cytosol] + hydrogenphosphate [cytosol] | several | - | - | -
ALAGLUtex: L-alanyl-L-glutamate diffusion extracellular to periplasm | L-alanyl-L-glutamate [extracellular space] <-> L-alanyl-L-glutamate [periplasm] | several | - | - | -
ALAGLUabcpp: L-alanyl-L-glutamate transport via ABC system, periplasmatic | L-alanyl-L-glutamate [periplasm] + ATP [cytosol] + Water [cytosol] -> ADP [cytosol] + L-alanyl-L-glutamate [cytosol] + proton [cytosol] + hydrogenphosphate [cytosol] | several | - | - | -
ALAGLYtex: L-alanylglycine diffusion extracellular to periplasm | L-alanylglycine [extracellular space] <-> L-alanylglycine [periplasm] | several | - | - | -
ALAGLYabcpp: L-alanylglycine transport via ABC system, periplasmatic | L-alanylglycine [periplasm] + ATP [cytosol] + Water [cytosol] -> ADP [cytosol] + L-alanylglycine [cytosol] + proton [cytosol] + hydrogenphosphate [cytosol] | several | - | - | -
ALAHIStex: L-alanyl-L-histidine diffusion extracellular to periplasm | L-alanyl-L-histidine [extracellular space] <-> L-alanyl-L-histidine [periplasm] | several | - | - | -
ALAHISabcpp: L-alanyl-L-histidine transport via ABC system, periplasmatic | L-alanyl-L-histidine [periplasm] + ATP [cytosol] + Water [cytosol] -> ADP [cytosol] + L-alanyl-L-histidine [cytosol] + proton [cytosol] + hydrogenphosphate [cytosol] | several | - | - | -
ALALEUtex: L-alanyl-L-leucine diffusion extracellular to periplasm | L-alanyl-L-leucine [extracellular space] <-> L-alanyl-L-leucine [periplasm] | several | - | - | -
ALALEUabcpp: L-alanyl-L-leucine transport via ABC system, periplasmatic | L-alanyl-L-leucine [periplasm] + ATP [cytosol] + Water [cytosol] -> ADP [cytosol] + L-alanyl-L-leucine [cytosol] + proton [cytosol] + hydrogenphosphate [cytosol] | several | - | - | -
ALATHRtex: L-alanyl-L-threonine diffusion extracellular to periplasm | L-alanyl-L-threonine [extracellular space] <-> L-alanyl-L-threonine [periplasm] | several | - | - | -
ALATHRabcpp: L-alanyl-L-threonine transport via ABC system, periplasmatic | L-alanyl-L-threonine [periplasm] + ATP [cytosol] + Water [cytosol] -> ADP [cytosol] + L-alanyl-L-threonine [cytosol] + proton [cytosol] + hydrogenphosphate [cytosol] | several | - | - | -
ALA_Dtex: D-alanine diffusion extracellular to periplasm | D-alanine [extracellular space] <-> D-alanine [periplasm] | several | - | - | -
DALAt2rpp: D-Alanine Transport via Proton Symport, periplasmatic | D-alanine [periplasm] + proton [periplasm] <-> D-alanine [cytosol] + proton [cytosol] | several | - | - | -
ALA_Ltex: L-alanine diffusion extracellular to periplasm | L-alanine [extracellular space] <-> L-alanine [periplasm] | several | - | - | -
ALAPAT4tepp: Transport of Alanine via Pat4, periplasmatic | L-alanine [periplasm] <-> L-alanine [cytosol] | several | - | - | -
ALAt2pp: L-alanine transport in via proton symport, periplasmatic | L-alanine [periplasm] + proton [periplasm] -> L-alanine [cytosol] + proton [cytosol] | several | - | - | -
ALLTNtex: Allantoin diffusion extracellular to periplasm | Allantoin [extracellular space] <-> Allantoin [periplasm] | several | - | - | -
ALLTNt2rpp: Allatoin transport in via proton symport, periplasmatic | Allantoin [periplasm] + proton [periplasm] <-> Allantoin [cytosol] + proton [cytosol] | several | - | - | -
ANZPtex: 7-Amino Nitrozepam diffusion extracellular to periplasm | 7-Amino Nitrozepam [extracellular space] <-> 7-Amino Nitrozepam [periplasm] | several | - | - | -
ARAB_Ltex: L-arabinose diffusion extracellular to periplasm | L-arabinose [extracellular space] <-> L-arabinose [periplasm] | several | - | - | -
ARBabcpp: L-arabinose transport via ABC system, periplasmatic | L-arabinose [periplasm] + ATP [cytosol] + Water [cytosol] -> ADP [cytosol] + L-arabinose [cytosol] + proton [cytosol] + hydrogenphosphate [cytosol] | several | 3.6.3.17 | - | -
ARBTtex: Arbutin diffusion extracellular to periplasm | Arbutin [extracellular space] <-> Arbutin [periplasm] | several | - | - | -
ARBTptspp: arbutin transport via PEP:Pyr PTS, periplasmatic | Arbutin [periplasm] + Phosphoenolpyruvate [cytosol] -> Arbutin 6-phosphate [cytosol] + Pyruvate [cytosol] | several | - | - | -
ARG_Ltex: L-arginine diffusion extracellular to periplasm | L-arginine [extracellular space] <-> L-arginine [periplasm] | several | - | - | -
r1667pp: Y+Lat2 Utilized Transport, periplasmatic | L-arginine [periplasm] + Ornithine [cytosol] <-> L-arginine [cytosol] + Ornithine [periplasm] | several | - | - | -
ORNabcpp: ornithine transport via ABC system, periplasmatic | ATP [cytosol] + Water [cytosol] + Ornithine [periplasm] -> ADP [cytosol] + proton [cytosol] + Ornithine [cytosol] + hydrogenphosphate [cytosol] | several | 3.6.3.21 | - | -
ORNt2rpp: orntithine reversible transport in via proton symport, periplasmatic | proton [periplasm] + Ornithine [periplasm] <-> proton [cytosol] + Ornithine [cytosol] | several | - | - | -
PTRCORNt7pp: putrescine/ornithine antiporter, periplasmatic | Ornithine [cytosol] + Putrescine [periplasm] <-> Ornithine [periplasm] + Putrescine [cytosol] | several | - | - | -
ORNtex: Ornithine diffusion extracellular to periplasm | Ornithine [extracellular space] <-> Ornithine [periplasm] | several | - | - | -
ASP_Ltex: L-aspartate diffusion extracellular to periplasm | L-aspartate [extracellular space] <-> L-aspartate [periplasm] | several | - | - | -
ASPabcpp: L-aspartate transport via ABC system, periplasmatic | L-aspartate [periplasm] + ATP [cytosol] + Water [cytosol] -> ADP [cytosol] + L-aspartate [cytosol] + proton [cytosol] + hydrogenphosphate [cytosol] | several | 3.6.3.21 | - | -
ASPt2_2ipp: Aspartate transport via proton symport (2 H) irreversible, periplasmatic | L-aspartate [periplasm] + 2 proton [periplasm] -> L-aspartate [cytosol] + 2 proton [cytosol] | several | - | - | -
ASPt2_3pp: L-asparate transport via proton symport (3 H), periplasmatic | L-aspartate [periplasm] + 3 proton [periplasm] -> L-aspartate [cytosol] + 3 proton [cytosol] | several | - | - | -
BHBtex: (R)-3-hydroxybutyrate diffusion extracellular to periplasm | (R)-3-hydroxybutyrate [extracellular space] <-> (R)-3-hydroxybutyrate [periplasm] | several | - | - | -
BHBtppp: Transport of (R)-3-hydroxybutanoate [extraorganism-cytosol](passive), periplasmatic | (R)-3-hydroxybutyrate [periplasm] <-> (R)-3-hydroxybutyrate [cytosol] | several | - | - | -
BZAMt2rpp: Benzamide transport via proton symport, periplasm | Benzamide [periplasm] + proton [periplasm] <-> Benzamide [cytosol] + proton [cytosol] | several | - | - | -
BZtepp: beta-glucuronidase reaction product export Benzoate, periplasmatic | benzoate [cytosol] -> benzoate [periplasm] | several | - | - | -
BZtex: benzoate diffusion extracellular to periplasm | benzoate [extracellular space] <-> benzoate [periplasm] | several | - | - | -
CA2tex: calcium(2+) diffusion extracellular to periplasm | calcium(2+) [extracellular space] <-> calcium(2+) [periplasm] | several | 3.6.3.8 | - | -
CAt4ipp: Calcium transport via proton antiport, irreversible, periplasmatic | calcium(2+) [periplasm] + proton [cytosol] -> calcium(2+) [cytosol] + proton [periplasm] | several | - | - | -
CBL1tex: Cob(I)alamin diffusion extracellular to periplasm | Cob(I)alamin [extracellular space] <-> Cob(I)alamin [periplasm] | several | - | - | -
CBL1abcpp: Cob(1)alamin transport via ABC system, periplasmatic | ATP [cytosol] + Cob(I)alamin [periplasm] + Water [cytosol] -> ADP [cytosol] + Cob(I)alamin [cytosol] + proton [cytosol] + hydrogenphosphate [cytosol] | several | 3.6.3.33 | - | -
CBl1tepp: Cobalamin secretion, periplasmatic | Cob(I)alamin [cytosol] -> Cob(I)alamin [periplasm] | several | - | - | -
CBL2tex: Cob(II)alamin diffusion extracellular to periplasm | Cob(II)alamin [extracellular space] <-> Cob(II)alamin [periplasm] | several | - | - | -
CBL2abcpp: Cob(II)alamin transport via ABC system, periplasmatic | ATP [cytosol] + Cob(II)alamin [periplasm] + Water [cytosol] -> ADP [cytosol] + Cob(II)alamin [cytosol] + proton [cytosol] + hydrogenphosphate [cytosol] | several | - | - | -
CD2abc1pp: cadmium transport out via ABC system, periplasmatic | ATP [cytosol] + Cadmium [cytosol] + Water [cytosol] -> ADP [cytosol] + Cadmium [periplasm] + proton [cytosol] + hydrogenphosphate [cytosol] | several | - | - | -
CD2tex: Cadmium diffusion extracellular to periplasm | Cadmium [extracellular space] <-> Cadmium [periplasm] | several | - | - | -
CGLYtex: L-cysteinylglycine diffusion extracellular to periplasm | L-cysteinylglycine [extracellular space] <-> L-cysteinylglycine [periplasm] | several | - | - | -
CGLYabcpp: L-cysteinylglycine transport via ABC system, periplasmatic | ATP [cytosol] + L-cysteinylglycine [periplasm] + Water [cytosol] -> ADP [cytosol] + L-cysteinylglycine [cytosol] + proton [cytosol] + hydrogenphosphate [cytosol] | several | - | - | -
CHLPHNCLtex: Chloramphenicol diffusion extracellular to periplasm | Chloramphenicol [extracellular space] <-> Chloramphenicol [periplasm] | several | - | - | -
CITtex: Citrate diffusion extracellular to periplasm | Citrate [extracellular space] <-> Citrate [periplasm] | several | - | - | -
CITt2pp: citrate transport in via proton symport, periplasmatic | Citrate [periplasm] + proton [periplasm] -> Citrate [cytosol] + proton [cytosol] | several | - | - | -
CITt7pp: Citrate transport via succinate antiport, periplasmatic | Citrate [periplasm] + Succinate [cytosol] <-> Citrate [cytosol] + Succinate [periplasm] | several | - | - | -
SUCCt2_2pp: succinate transport via proton symport (2 H), periplasmatic | 2 proton [periplasm] + Succinate [periplasm] -> 2 proton [cytosol] + Succinate [cytosol] | several | - | - | -
SUCCtpp: Succinate transport via diffusion, periplasmatic | Succinate [cytosol] <-> Succinate [periplasm] | several | - | - | -
SUCCt2_3pp: Succintate transport via proton symport (3 H), periplasmatic | 3 proton [periplasm] + Succinate [periplasm] -> 3 proton [cytosol] + Succinate [cytosol] | several | - | - | -
SUCCtex: Succinate diffusion extracellular to periplasm | Succinate [extracellular space] <-> Succinate [periplasm] | several | - | - | -
CLtex: Chloride diffusion extracellular to periplasm | Chloride [extracellular space] <-> Chloride [periplasm] | several | - | - | -
r2137pp: Major Facilitator(MFS) TCDB:2.A.1.14.6, periplasmatic | Chloride [periplasm] <-> Chloride [cytosol] | several | - | - | -
CO2tex: carbon dioxide diffusion extracellular to periplasm | Carbon dioxide [extracellular space] <-> Carbon dioxide [periplasm] | several | - | - | -
CO2tpp: CO2 Transporter via Diffusion, periplasmatic | Carbon dioxide [periplasm] <-> Carbon dioxide [cytosol] | several | - | - | -
COBALT2tex: Co2+ diffusion extracellular to periplasm | Co2+ [extracellular space] <-> Co2+ [periplasm] | several | - | - | -
COBALTt5pp: cobalt transport in/out via permease (no H+), periplasmatic | Co2+ [cytosol] <-> Co2+ [periplasm] | several | - | - | -
CRNtex: L-Carnitine diffusion extracellular to periplasm | L-Carnitine [extracellular space] <-> L-Carnitine [periplasm] | several | - | - | -
CRNt7pp: Carnitine/butyrobetaine antiporter, periplasmatic | L-Carnitine [periplasm] + gamma-butyrobetaine [cytosol] <-> L-Carnitine [cytosol] + gamma-butyrobetaine [periplasm] | several | - | - | -
GBBTNtex: gamma-butyrobetaine diffusion extracellular to periplasm | gamma-butyrobetaine [extracellular space] <-> gamma-butyrobetaine [periplasm] | several | - | - | -
CSNtex: cytosine diffusion extracellular to periplasm | cytosine [extracellular space] <-> cytosine [periplasm] | several | - | - | -
CSNt2pp: cytosine transport in via proton symport, periplasmatic | cytosine [periplasm] + proton [periplasm] -> cytosine [cytosol] + proton [cytosol] | several | - | - | -
CTBTtex: crotonobetaine diffusion extracellular to periplasm | crotonobetaine [extracellular space] <-> crotonobetaine [periplasm] | several | - | - | -
CTBTtpp: Crotonobetaine transport, periplasmatic | crotonobetaine [cytosol] -> crotonobetaine [periplasm] | several | - | - | -
CU2tex: Cu2+ diffusion extracellular to periplasm | Cu2+ [extracellular space] <-> Cu2+ [periplasm] | several | - | - | -
Cuabcpp: Copper transport via ABC system, periplasmatic | ATP [cytosol] + Cu2+ [periplasm] + Water [cytosol] -> ADP [cytosol] + Cu2+ [cytosol] + proton [cytosol] + hydrogenphosphate [cytosol] | several | - | - | -
Cut1pp: Copper export via ATPase, periplasmatic | ATP [cytosol] + Cu2+ [cytosol] + Water [cytosol] -> ADP [cytosol] + Cu2+ [periplasm] + proton [cytosol] + hydrogenphosphate [cytosol] | several | - | - | -
CYS_Ltex: L-cysteine diffusion extracellular to periplasm | L-cysteine [extracellular space] <-> L-cysteine [periplasm] | several | - | - | -
CYSt2rpp: L-cysteine reversible transport via proton symport, periplasmatic | L-cysteine [periplasm] + proton [periplasm] <-> L-cysteine [cytosol] + proton [cytosol] | several | - | - | -
CZPtex: Clonazepam diffusion extracellular to periplasm | Clonazepam [extracellular space] <-> Clonazepam [periplasm] | several | - | - | -
DFDCYTDtex: Gemcitabine diffusion extracellular to periplasm | Gemcitabine [extracellular space] <-> Gemcitabine [periplasm] | several | - | - | -
DFDCYTDDepp: Cytidine Deaminase (Gemcitabine), periplasmatic | Gemcitabine + Water + proton -> 2,2-Difluorodeoxyuridine + Ammonium | periplasm | - | - | -
DFDURItex: 2,2-Difluorodeoxyuridine diffusion extracellular to periplasm | 2,2-Difluorodeoxyuridine [extracellular space] <-> 2,2-Difluorodeoxyuridine [periplasm] | several | - | - | -
DMSOtex: Dimethyl sulfoxide diffusion extracellular to periplasm | Dimethyl sulfoxide [extracellular space] <-> Dimethyl sulfoxide [periplasm] | several | - | - | -
DMStex: Dimethyl sulfide diffusion extracellular to periplasm | Dimethyl sulfide [extracellular space] <-> Dimethyl sulfide [periplasm] | several | - | - | -
DRIBtex: 2-deoxy-D-ribose diffusion extracellular to periplasm | 2-deoxy-D-ribose [extracellular space] <-> 2-deoxy-D-ribose [periplasm] | several | - | - | -
DRIBabcpp: Deoxyribose transport via ABC system, periplasmatic | ATP [cytosol] + 2-deoxy-D-ribose [periplasm] + Water [cytosol] -> ADP [cytosol] + 2-deoxy-D-ribose [cytosol] + proton [cytosol] + hydrogenphosphate [cytosol] | several | - | - | -
ETHAtex: etha[c] diffusion extracellular to periplasm | Ethanolamine [extracellular space] <-> Ethanolamine [periplasm] | several | - | - | -
ETHAt2pp: Ethanolamine transport in via proton symport, periplasmatic | Ethanolamine [periplasm] + proton [periplasm] -> Ethanolamine [cytosol] + proton [cytosol] | several | - | - | -
ETOHtex: ethanol diffusion extracellular to periplasm | Ethanol [extracellular space] <-> Ethanol [periplasm] | several | - | - | -
ETOHt2rpp: ethanol reversible transport via proton symport, periplasmatic | Ethanol [periplasm] + proton [periplasm] <-> Ethanol [cytosol] + proton [cytosol] | several | - | - | -
FCSNtex: 5-Fluorocytosine diffusion extracellular to periplasm | 5-Fluorocytosine [extracellular space] <-> 5-Fluorocytosine [periplasm] | several | - | - | -
FCSNtpp: 5-fluorocytosine transport via Faciliated Diffusion, periplasmatic | 5-Fluorocytosine [periplasm] <-> 5-Fluorocytosine [cytosol] | several | - | - | -
FE2tex: Fe2+ diffusion extracellular to periplasm | Fe2+ [extracellular space] <-> Fe2+ [periplasm] | several | - | - | -
FE2abcpp: iron (II) transport via ABC system, periplasmatic | ATP [cytosol] + Fe2+ [periplasm] + Water [cytosol] -> ADP [cytosol] + Fe2+ [cytosol] + proton [cytosol] + hydrogenphosphate [cytosol] | several | - | - | -
FE3tex: Fe3+ diffusion extracellular to periplasm | Fe3+ [extracellular space] <-> Fe3+ [periplasm] | several | - | - | -
FE3abcpp: iron (III) transport via ABC system, periplasmatic | ATP [cytosol] + Fe3+ [periplasm] + Water [cytosol] -> ADP [cytosol] + Fe3+ [cytosol] + proton [cytosol] + hydrogenphosphate [cytosol] | several | 3.6.3.30 | - | -
FECRMtex: Ferrichrome diffusion extracellular to periplasm | Ferrichrome [extracellular space] <-> Ferrichrome [periplasm] | several | - | - | -
FECRMabcpp: Ferrichrome transport via ABC module, periplasmatic | ATP [cytosol] + Ferrichrome [periplasm] + Water [cytosol] -> ADP [cytosol] + Ferrichrome [cytosol] + proton [cytosol] + hydrogenphosphate [cytosol] | several | 3.6.3.34 | - | -
FORtex: Formate diffusion extracellular to periplasm | Formate [extracellular space] <-> Formate [periplasm] | several | - | - | -
FORt2rpp: formate transport in via proton symport, periplasmatic | Formate [periplasm] + proton [periplasm] <-> Formate [cytosol] + proton [cytosol] | several | - | - | -
FRUtex: D-Fructose diffusion extracellular to periplasm | D-Fructose [extracellular space] <-> D-Fructose [periplasm] | several | - | - | -
FRUptspp: D-fructose transport via PEP:Pyr PTS, periplasmatic | D-Fructose [periplasm] + Phosphoenolpyruvate [cytosol] -> D-Fructose 1-phosphate [cytosol] + Pyruvate [cytosol] | several | - | - | -
FUC1P_Ltex: L-Fucose 1-phosphate diffusion extracellular to periplasm | L-Fucose 1-phosphate [extracellular space] <-> L-Fucose 1-phosphate [periplasm] | several | - | - | -
F1PPtpp: Fucose 1-phosphate transport via phosphate antiport, periplasmatic | L-Fucose 1-phosphate [periplasm] + 2 hydrogenphosphate [cytosol] <-> L-Fucose 1-phosphate [cytosol] + 2 hydrogenphosphate [periplasm] | several | - | - | -
FUC_Ltex: L-fucose diffusion extracellular to periplasm | L-fucose [extracellular space] <-> L-fucose [periplasm] | several | - | - | -
FUCt2_1pp: L-fucose transport via proton symport (2 per proton), periplasmatic | 2 L-fucose [periplasm] + proton [periplasm] <-> 2 L-fucose [cytosol] + proton [cytosol] | several | - | - | -
FUMtex: Fumarate diffusion extracellular to periplasm | Fumarate [extracellular space] <-> Fumarate [periplasm] | several | - | - | -
FUMt2_2pp: Fumarate transport via proton symport (2 H), periplasmatic | Fumarate [periplasm] + 2 proton [periplasm] -> Fumarate [cytosol] + 2 proton [cytosol] | several | - | - | -
FUMt2rpp: fumarate reversible transport via symport, periplasmatic | Fumarate [periplasm] + proton [periplasm] <-> Fumarate [cytosol] + proton [cytosol] | several | - | - | -
G6Ptex: D-Glucose 6-phosphate diffusion extracellular to periplasm | D-Glucose 6-phosphate [extracellular space] <-> D-Glucose 6-phosphate [periplasm] | several | - | - | -
G6Pt6_2pp: Glucose-6-phosphate transport via phosphate antiport, periplasmatic | D-Glucose 6-phosphate [periplasm] + 2 hydrogenphosphate [cytosol] -> D-Glucose 6-phosphate [cytosol] + 2 hydrogenphosphate [periplasm] | several | - | - | -
GALCTN_Dtex: D-Galactonate diffusion extracellular to periplasm | D-Galactonate [extracellular space] <-> D-Galactonate [periplasm] | several | - | - | -
GALCTNt2rpp: D-galactonate transport via proton symport, reversible, periplasmatic | D-Galactonate [periplasm] + proton [periplasm] <-> D-Galactonate [cytosol] + proton [cytosol] | several | - | - | -
GALCT_Dtex: D-Galactarate diffusion extracellular to periplasm | D-Galactarate [extracellular space] <-> D-Galactarate [periplasm] | several | - | - | -
GALACtpp: galactarate transport in via proton symport, periplasmatic | D-Galactarate [periplasm] + proton [periplasm] <-> D-Galactarate [cytosol] + proton [cytosol] | several | - | - | -
GALTtex: galactitol diffusion extracellular to periplasm | galactitol [extracellular space] <-> galactitol [periplasm] | several | - | - | -
GALTptspp: Galactitol transport via PEP:Pyr PTS, periplasmatic | galactitol [periplasm] + Phosphoenolpyruvate [cytosol] -> Galactitol 1-phosphate [cytosol] + Pyruvate [cytosol] | several | - | - | -
GALURt2rpp: galacturonate transport in via proton symport, periplasmatic | D-Galacturonate [cytosol] + proton [cytosol] <-> D-Galacturonate [periplasm] + proton [periplasm] | several | - | - | -
GALURtex: D-Galacturonate diffusion extracellular to periplasm | D-Galacturonate [extracellular space] <-> D-Galacturonate [periplasm] | several | - | - | -
GALtex: D-Galactose diffusion extracellular to periplasm | D-Galactose [extracellular space] <-> D-Galactose [periplasm] | several | - | - | -
GALabcpp: D-galactose transport via ABC system, periplasmatic | ATP [cytosol] + D-Galactose [periplasm] + Water [cytosol] -> ADP [cytosol] + D-Galactose [cytosol] + proton [cytosol] + hydrogenphosphate [cytosol] | several | 3.6.3.17 | - | -
GALt2_2pp: D-Galactose Transport via Proton Symport, periplasmatic | D-Galactose [periplasm] + 2 proton [periplasm] <-> D-Galactose [cytosol] + 2 proton [cytosol] | several | - | - | -
GAMtex: D-Glucosamine diffusion extracellular to periplasm | D-Glucosamine [extracellular space] <-> D-Glucosamine [periplasm] | several | - | - | -
GAMptspp: D-glucosamine transport via PEP:Pyr PTS, periplasmatic | D-Glucosamine [periplasm] + Phosphoenolpyruvate [cytosol] -> D-Glucosamine 6-phosphate [cytosol] + Pyruvate [cytosol] | several | - | - | -
GAMt2rpp: glucosamine transport (proton symport), periplasmatic | D-Glucosamine [periplasm] + proton [periplasm] <-> D-Glucosamine [cytosol] + proton [cytosol] | several | - | - | -
GBBTNtpp: gamma-butyrobetaine transport, periplasmatic | gamma-butyrobetaine [cytosol] -> gamma-butyrobetaine [periplasm] | several | - | - | -
GCALDtex: glycolaldehyde diffusion extracellular to periplasm | glycolaldehyde [extracellular space] <-> glycolaldehyde [periplasm] | several | - | - | -
GCALDtpp: Glycoaldehydye reversible transport, periplasmatic | glycolaldehyde [periplasm] <-> glycolaldehyde [cytosol] | several | - | - | -
GLCNtex: D-gluconate diffusion extracellular to periplasm | D-gluconate [extracellular space] <-> D-gluconate [periplasm] | several | - | - | -
GLCNt2rpp: D-gluconate transport via proton symport, reversible, periplasmatic | D-gluconate [periplasm] + proton [periplasm] <-> D-gluconate [cytosol] + proton [cytosol] | several | - | - | -
GLCRtex: D-glucarate(2-) diffusion extracellular to periplasm | D-glucarate(2-) [extracellular space] <-> D-glucarate(2-) [periplasm] | several | - | - | -
GLCRt2pp: glucarate transport in via proton symport, periplasmatic | D-glucarate(2-) [periplasm] + proton [periplasm] <-> D-glucarate(2-) [cytosol] + proton [cytosol] | several | - | - | -
GLCURtex: D-glucuronate diffusion extracellular to periplasm | D-glucuronate [extracellular space] <-> D-glucuronate [periplasm] | several | - | - | -
GLCURt2rpp: glucuronate transport in via proton symport, periplasmatic | D-glucuronate [periplasm] + proton [periplasm] <-> D-glucuronate [cytosol] + proton [cytosol] | several | - | - | -
GLC_Dtex: D-glucose diffusion extracellular to periplasm | D-glucose [extracellular space] <-> D-glucose [periplasm] | several | - | - | -
GLCabcpp: D-glucose transport via ABC system, periplasmatic | ATP [cytosol] + D-glucose [periplasm] + Water [cytosol] -> ADP [cytosol] + D-glucose [cytosol] + proton [cytosol] + hydrogenphosphate [cytosol] | several | 3.6.3.17 | - | -
GLCptspp: D-glucose transport via PEP:Pyr PTS, periplasmatic | D-glucose [periplasm] + Phosphoenolpyruvate [cytosol] -> D-Glucose 6-phosphate [cytosol] + Pyruvate [cytosol] | several | - | - | -
GLCt2pp: D-glucose transport in via proton symport, periplasmatic | D-glucose [periplasm] + proton [periplasm] -> D-glucose [cytosol] + proton [cytosol] | several | - | - | -
GLN_Ltex: L-glutamine diffusion extracellular to periplasm | L-glutamine [extracellular space] <-> L-glutamine [periplasm] | several | - | - | -
GLNabcpp: L-glutamine transport via ABC system, periplasmatic | ATP [cytosol] + L-glutamine [periplasm] + Water [cytosol] -> ADP [cytosol] + L-glutamine [cytosol] + proton [cytosol] + hydrogenphosphate [cytosol] | several | 3.6.3.21 | - | -
GLU_Ltex: L-glutamate diffusion extracellular to periplasm | L-glutamate [extracellular space] <-> L-glutamate [periplasm] | several | - | - | -
GLUabcpp: L-glutamate transport via ABC system, periplasmatic | ATP [cytosol] + L-glutamate [periplasm] + Water [cytosol] -> ADP [cytosol] + L-glutamate [cytosol] + proton [cytosol] + hydrogenphosphate [cytosol] | several | 3.6.3.21 | - | -
GLUt2rpp: L-glutamate transport via proton symport, reversible, periplasmatic | L-glutamate [periplasm] + proton [periplasm] <-> L-glutamate [cytosol] + proton [cytosol] | several | - | - | -
r1144pp: Major Facilitator (Mfs) Tcdb:2.A.18.6.3, periplasmatic | L-glutamate [periplasm] + Sodium [periplasm] -> L-glutamate [cytosol] + Sodium [cytosol] | several | - | - | -
GLYASNtex: Glycyl-L-asparagine diffusion extracellular to periplasm | Glycyl-L-asparagine [extracellular space] <-> Glycyl-L-asparagine [periplasm] | several | - | - | -
GLYASNabcpp: Glycyl-L-asparagine transport via ABC system, periplasmatic | ATP [cytosol] + Glycyl-L-asparagine [periplasm] + Water [cytosol] -> ADP [cytosol] + Glycyl-L-asparagine [cytosol] + proton [cytosol] + hydrogenphosphate [cytosol] | several | - | - | -
GLYASPtex: Glycyl-L-aspartate diffusion extracellular to periplasm | Glycyl-L-aspartate [extracellular space] <-> Glycyl-L-aspartate [periplasm] | several | - | - | -
GLYASPabcpp: Glycyl-L-aspartate transport via ABC system, periplasmatic | ATP [cytosol] + Glycyl-L-aspartate [periplasm] + Water [cytosol] -> ADP [cytosol] + Glycyl-L-aspartate [cytosol] + proton [cytosol] + hydrogenphosphate [cytosol] | several | - | - | -
GLYBtex: glycine betaine diffusion extracellular to periplasm | glycine betaine [extracellular space] <-> glycine betaine [periplasm] | several | - | - | -
GLYBabcpp: Glycine betaine transport via ABC system, periplasmatic | ATP [cytosol] + glycine betaine [periplasm] + Water [cytosol] -> ADP [cytosol] + glycine betaine [cytosol] + proton [cytosol] + hydrogenphosphate [cytosol] | several | - | - | -
GLYC3Ptex: Glycerol 3-phosphate diffusion extracellular to periplasm | Glycerol 3-phosphate [extracellular space] <-> Glycerol 3-phosphate [periplasm] | several | - | - | -
GLYC3Pabcpp: sn-Glycerol 3-phosphate transport via ABC system, periplasmatic | ATP [cytosol] + Glycerol 3-phosphate [periplasm] + Water [cytosol] -> ADP [cytosol] + Glycerol 3-phosphate [cytosol] + proton [cytosol] + hydrogenphosphate [cytosol] | several | 3.6.3.20 | - | -
GLYC3Ptipp: glycerol-3-phosphate transport in via proton symport irreversible, periplasmatic | Glycerol 3-phosphate [periplasm] + proton [periplasm] -> Glycerol 3-phosphate [cytosol] + proton [cytosol] | several | - | - | -
GLYCYStex: Gly-Cys diffusion extracellular to periplasm | Gly-Cys [extracellular space] <-> Gly-Cys [periplasm] | several | - | - | -